Alanine and Aspartate Metabolism in an organism or community that the file does not name
Subsystem of SRR9206014.asm1 (Gibbons-Lab/2021_microbiome_course_data), a genome-scale metabolic model of an organism or community that the file does not name. It holds 9 reactions and 13 genes.
The model file names no subsystems; reactions are grouped by the subsystem or pathway that their identifiers have in BiGG, VMH, KEGG or MetaCyc, so a group may be only a fragment of its pathway.

reaction | equation | compartment | EC | gene rule | PMID
Alanine racemase | L-Alanine ⇌ D-Alanine | cytosol | 5.1.1.1 | k141_12_92 or k141_28_46 | -
L-alanine transaminase | 2-Oxoglutarate + L-Alanine ⇌ L-Glutamate + Pyruvate | cytosol | 2.6.1.2 | k141_17_123 or k141_23_99 or k141_9_37 | -
Aspartate transaminase | 2-Oxoglutarate + L-Aspartate ⇌ L-Glutamate + Oxaloacetate | cytosol | 2.6.1.1 | k141_23_99 or k141_9_100 or k141_9_37 | -
L-asparaginase | L-Asparagine + H2O → L-Aspartate + Ammonium | periplasm | 3.5.1.1, 3.5.1.38, 3.5.5.4 | k141_11_87 or k141_42_71 | -
L-asparaginase | L-Asparagine + H2O → L-Aspartate + Ammonium | cytosol | 3.5.1.1, 3.5.1.38, 3.5.5.4 | k141_11_87 or k141_36_99 or k141_42_71 | -
Asparagine synthase (glutamine-hydrolysing) | L-Aspartate + ATP + L-Glutamine + H2O → AMP + L-Asparagine + L-Glutamate + H+ + Diphosphate | cytosol | 6.3.5.4 | k141_36_99 or k141_42_91 | -
Asparagine synthetase | L-Aspartate + ATP + Ammonium → AMP + L-Asparagine + H+ + Diphosphate | cytosol | 6.3.1.1, 6.3.5.4 | k141_11_87 or k141_42_91 or k141_43_32 | -
L-aspartate oxidase | L-Aspartate + H2O + O2 → Hydrogen peroxide + Ammonium + Oxaloacetate | cytosol | 1.4.3.16, 1.4.3.2 | k141_50_74 | -
L-aspartase | L-Aspartate → Fumarate + Ammonium | cytosol | 4.3.1.1 | k141_11_85 | -